Pathway: Fatty acid metabolism - Hymenobacter jejuensis
KEGG pathway hyj01212
Organism: Hymenobacter jejuensis (Prokaryotes > Bacteria > Bacteroidota > Hymenobacter)
Derived from the reference map by orthology, which does not show that the pathway is active here.
Class: Pathway map

[Fatty acid biosynthesis, elongation (module M00083, complete in this genome)]
Step 1: Acetyl-[acyl-carrier protein] + Malonyl-[acyl-carrier protein] => Acetoacetyl-[acp]. Acetyl-[acyl-carrier protein] + Malonyl-[acyl-carrier protein] <=> Acetoacetyl-[acp] + CO2 + Acyl-carrier protein (R04355, EC 2.3.1.179). Catalysed by 3-oxoacyl-[acyl-carrier-protein] synthase II: FHG12_01540, fabF (FHG12_04375).
Step 2: Acetoacetyl-[acp] => (3R)-3-Hydroxybutanoyl-[acyl-carrier protein]. (3R)-3-Hydroxybutanoyl-[acyl-carrier protein] + NADP+ <=> Acetoacetyl-[acp] + NADPH + H+ (R04533, EC 1.1.1.100). Catalysed by 3-oxoacyl-[acyl-carrier protein] reductase: fabG (FHG12_01070), fabG (FHG12_03065), FHG12_07385, FHG12_19510.
Step 3: (3R)-3-Hydroxybutanoyl-[acyl-carrier protein] => But-2-enoyl-[acyl-carrier protein]. (3R)-3-Hydroxybutanoyl-[acyl-carrier protein] <=> But-2-enoyl-[acyl-carrier protein] + H2O (R04428, EC 4.2.1.59). Catalysed by UDP-3-O-[3-hydroxymyristoyl] N-acetylglucosamine deacetylase / 3-hydroxyacyl-[acyl-carrier-protein] dehydratase: FHG12_19825.
Step 4: But-2-enoyl-[acyl-carrier protein] => Butyryl-[acp]. Butyryl-[acp] + NAD+ <=> But-2-enoyl-[acyl-carrier protein] + NADH + H+ (R04429, EC 1.3.1.9). Catalysed by enoyl-[acyl-carrier protein] reductase I: FHG12_03940. Alternatively: Butyryl-[acp] + NADP+ <=> But-2-enoyl-[acyl-carrier protein] + NADPH + H+ (R04430, EC 1.3.1.10). Catalysed by enoyl-[acyl-carrier protein] reductase I: FHG12_03940.
Step 5: Butyryl-[acp] + Malonyl-[acyl-carrier protein] => 3-Oxohexanoyl-[acp]. Butyryl-[acp] + Malonyl-[acyl-carrier protein] <=> 3-Oxohexanoyl-[acp] + CO2 + Acyl-carrier protein (R04952, EC 2.3.1.179). Catalysed by 3-oxoacyl-[acyl-carrier-protein] synthase II: FHG12_01540, fabF.
Step 6: 3-Oxohexanoyl-[acp] => (3R)-3-Hydroxyhexanoyl-[acyl-carrier protein]. (3R)-3-Hydroxyhexanoyl-[acyl-carrier protein] + NADP+ <=> 3-Oxohexanoyl-[acp] + NADPH + H+ (R04953, EC 1.1.1.100). Catalysed by 3-oxoacyl-[acyl-carrier protein] reductase: fabG, FHG12_07385, FHG12_19510.
Step 7: (3R)-3-Hydroxyhexanoyl-[acyl-carrier protein] => trans-Hex-2-enoyl-[acp]. (3R)-3-Hydroxyhexanoyl-[acyl-carrier protein] <=> trans-Hex-2-enoyl-[acp] + H2O (R04954, EC 4.2.1.59). Catalysed by UDP-3-O-[3-hydroxymyristoyl] N-acetylglucosamine deacetylase / 3-hydroxyacyl-[acyl-carrier-protein] dehydratase: FHG12_19825.
Step 8: trans-Hex-2-enoyl-[acp] => Hexanoyl-[acp]. Hexanoyl-[acp] + NAD+ <=> trans-Hex-2-enoyl-[acp] + NADH + H+ (R04955, EC 1.3.1.9). Catalysed by enoyl-[acyl-carrier protein] reductase I: FHG12_03940. Alternatively: Hexanoyl-[acp] + NADP+ <=> trans-Hex-2-enoyl-[acp] + NADPH + H+ (R04956, EC 1.3.1.10). Catalysed by enoyl-[acyl-carrier protein] reductase I: FHG12_03940.
Step 9: Hexanoyl-[acp] + Malonyl-[acyl-carrier protein] => 3-Oxooctanoyl-[acp]. Hexanoyl-[acp] + Malonyl-[acyl-carrier protein] <=> 3-Oxooctanoyl-[acp] + CO2 + Acyl-carrier protein (R04957, EC 2.3.1.179). Catalysed by 3-oxoacyl-[acyl-carrier-protein] synthase II: FHG12_01540, fabF.
Step 10: 3-Oxooctanoyl-[acp] => (3R)-3-Hydroxyoctanoyl-[acyl-carrier protein]. (3R)-3-Hydroxyoctanoyl-[acyl-carrier protein] + NADP+ <=> 3-Oxooctanoyl-[acp] + NADPH + H+ (R04536, EC 1.1.1.100). Catalysed by 3-oxoacyl-[acyl-carrier protein] reductase: fabG, FHG12_07385, FHG12_19510.
Step 11: (3R)-3-Hydroxyoctanoyl-[acyl-carrier protein] => trans-Oct-2-enoyl-[acp]. (3R)-3-Hydroxyoctanoyl-[acyl-carrier protein] <=> trans-Oct-2-enoyl-[acp] + H2O (R04537, EC 4.2.1.59). Catalysed by UDP-3-O-[3-hydroxymyristoyl] N-acetylglucosamine deacetylase / 3-hydroxyacyl-[acyl-carrier-protein] dehydratase: FHG12_19825.
Step 12: trans-Oct-2-enoyl-[acp] => Octanoyl-[acp]. Octanoyl-[acp] + NAD+ <=> trans-Oct-2-enoyl-[acp] + NADH + H+ (R04958, EC 1.3.1.9). Catalysed by enoyl-[acyl-carrier protein] reductase I: FHG12_03940. Alternatively: Octanoyl-[acp] + NADP+ <=> trans-Oct-2-enoyl-[acp] + NADPH + H+ (R04959, EC 1.3.1.10). Catalysed by enoyl-[acyl-carrier protein] reductase I: FHG12_03940.
Step 13: Octanoyl-[acp] + Malonyl-[acyl-carrier protein] => 3-Oxodecanoyl-[acp]. Octanoyl-[acp] + Malonyl-[acyl-carrier protein] <=> 3-Oxodecanoyl-[acp] + CO2 + Acyl-carrier protein (R04960, EC 2.3.1.179). Catalysed by 3-oxoacyl-[acyl-carrier-protein] synthase II: FHG12_01540, fabF.
Step 14: 3-Oxodecanoyl-[acp] => (3R)-3-Hydroxydecanoyl-[acyl-carrier protein]. (3R)-3-Hydroxydecanoyl-[acyl-carrier protein] + NADP+ <=> 3-Oxodecanoyl-[acp] + NADPH (R04534, EC 1.1.1.100). Catalysed by 3-oxoacyl-[acyl-carrier protein] reductase: fabG, FHG12_07385, FHG12_19510.
Step 15: (3R)-3-Hydroxydecanoyl-[acyl-carrier protein] => trans-Dec-2-enoyl-[acp]. (3R)-3-Hydroxydecanoyl-[acyl-carrier protein] <=> trans-Dec-2-enoyl-[acp] + H2O (R04535, EC 4.2.1.59). Catalysed by UDP-3-O-[3-hydroxymyristoyl] N-acetylglucosamine deacetylase / 3-hydroxyacyl-[acyl-carrier-protein] dehydratase: FHG12_19825.
Step 16: trans-Dec-2-enoyl-[acp] => Decanoyl-[acp]. Decanoyl-[acp] + NAD+ <=> trans-Dec-2-enoyl-[acp] + NADH + H+ (R04961, EC 1.3.1.9). Catalysed by enoyl-[acyl-carrier protein] reductase I: FHG12_03940. Alternatively: Decanoyl-[acp] + NADP+ <=> trans-Dec-2-enoyl-[acp] + NADPH + H+ (R04962, EC 1.3.1.10). Catalysed by enoyl-[acyl-carrier protein] reductase I: FHG12_03940.
Step 17: Decanoyl-[acp] + Malonyl-[acyl-carrier protein] => 3-Oxododecanoyl-[acp]. Decanoyl-[acp] + Malonyl-[acyl-carrier protein] <=> 3-Oxododecanoyl-[acp] + CO2 + Acyl-carrier protein (R04963, EC 2.3.1.179). Catalysed by 3-oxoacyl-[acyl-carrier-protein] synthase II: FHG12_01540, fabF.
Step 18: 3-Oxododecanoyl-[acp] => (3R)-3-Hydroxydodecanoyl-[acyl-carrier protein]. (3R)-3-Hydroxydodecanoyl-[acyl-carrier protein] + NADP+ <=> 3-Oxododecanoyl-[acp] + NADPH + H+ (R04964, EC 1.1.1.100). Catalysed by 3-oxoacyl-[acyl-carrier protein] reductase: fabG, FHG12_07385, FHG12_19510.
Step 19: (3R)-3-Hydroxydodecanoyl-[acyl-carrier protein] => trans-Dodec-2-enoyl-[acp]. (3R)-3-Hydroxydodecanoyl-[acyl-carrier protein] <=> trans-Dodec-2-enoyl-[acp] + H2O (R04965, EC 4.2.1.59). Catalysed by UDP-3-O-[3-hydroxymyristoyl] N-acetylglucosamine deacetylase / 3-hydroxyacyl-[acyl-carrier-protein] dehydratase: FHG12_19825.
Step 20: trans-Dodec-2-enoyl-[acp] => Dodecanoyl-[acyl-carrier protein]. Dodecanoyl-[acyl-carrier protein] + NAD+ <=> trans-Dodec-2-enoyl-[acp] + NADH + H+ (R04724, EC 1.3.1.9). Catalysed by enoyl-[acyl-carrier protein] reductase I: FHG12_03940. Alternatively: Dodecanoyl-[acyl-carrier protein] + NADP+ <=> trans-Dodec-2-enoyl-[acp] + NADPH + H+ (R04725, EC 1.3.1.10). Catalysed by enoyl-[acyl-carrier protein] reductase I: FHG12_03940.
Step 21: Dodecanoyl-[acyl-carrier protein] + Malonyl-[acyl-carrier protein] => 3-Oxotetradecanoyl-[acp]. Dodecanoyl-[acyl-carrier protein] + Malonyl-[acyl-carrier protein] <=> 3-Oxotetradecanoyl-[acp] + CO2 + Acyl-carrier protein (R04726, EC 2.3.1.179). Catalysed by 3-oxoacyl-[acyl-carrier-protein] synthase II: FHG12_01540, fabF.
Step 22: 3-Oxotetradecanoyl-[acp] => (3R)-3-Hydroxytetradecanoyl-[acyl-carrier protein]. (3R)-3-Hydroxytetradecanoyl-[acyl-carrier protein] + NADP+ <=> 3-Oxotetradecanoyl-[acp] + NADPH + H+ (R04566, EC 1.1.1.100). Catalysed by 3-oxoacyl-[acyl-carrier protein] reductase: fabG, FHG12_07385, FHG12_19510.
Step 23: (3R)-3-Hydroxytetradecanoyl-[acyl-carrier protein] => trans-Tetradec-2-enoyl-[acp]. (3R)-3-Hydroxytetradecanoyl-[acyl-carrier protein] <=> trans-Tetradec-2-enoyl-[acp] + H2O (R04568, EC 4.2.1.59). Catalysed by UDP-3-O-[3-hydroxymyristoyl] N-acetylglucosamine deacetylase / 3-hydroxyacyl-[acyl-carrier-protein] dehydratase: FHG12_19825.
Step 24: trans-Tetradec-2-enoyl-[acp] => Tetradecanoyl-[acp]. Tetradecanoyl-[acp] + NAD+ <=> trans-Tetradec-2-enoyl-[acp] + NADH + H+ (R04966, EC 1.3.1.9). Catalysed by enoyl-[acyl-carrier protein] reductase I: FHG12_03940. Alternatively: Tetradecanoyl-[acp] + NADP+ <=> trans-Tetradec-2-enoyl-[acp] + NADPH + H+ (R04967, EC 1.3.1.10). Catalysed by enoyl-[acyl-carrier protein] reductase I: FHG12_03940.
Step 25: Tetradecanoyl-[acp] + Malonyl-[acyl-carrier protein] => 3-Oxohexadecanoyl-[acp]. Tetradecanoyl-[acp] + Malonyl-[acyl-carrier protein] <=> 3-Oxohexadecanoyl-[acp] + CO2 + Acyl-carrier protein (R04968, EC 2.3.1.179). Catalysed by 3-oxoacyl-[acyl-carrier-protein] synthase II: FHG12_01540, fabF.
Step 26: 3-Oxohexadecanoyl-[acp] => (3R)-3-Hydroxypalmitoyl-[acyl-carrier protein]. (3R)-3-Hydroxypalmitoyl-[acyl-carrier protein] + NADP+ <=> 3-Oxohexadecanoyl-[acp] + NADPH + H+ (R04543, EC 1.1.1.100). Catalysed by 3-oxoacyl-[acyl-carrier protein] reductase: fabG, FHG12_07385, FHG12_19510.
Step 27: (3R)-3-Hydroxypalmitoyl-[acyl-carrier protein] => trans-Hexadec-2-enoyl-[acp]. (3R)-3-Hydroxypalmitoyl-[acyl-carrier protein] <=> trans-Hexadec-2-enoyl-[acp] + H2O (R04544, EC 4.2.1.59). Catalysed by UDP-3-O-[3-hydroxymyristoyl] N-acetylglucosamine deacetylase / 3-hydroxyacyl-[acyl-carrier-protein] dehydratase: FHG12_19825.
Step 28: trans-Hexadec-2-enoyl-[acp] => Hexadecanoyl-[acp]. Hexadecanoyl-[acp] + NAD+ <=> trans-Hexadec-2-enoyl-[acp] + NADH + H+ (R04969, EC 1.3.1.9). Catalysed by enoyl-[acyl-carrier protein] reductase I: FHG12_03940. Alternatively: Hexadecanoyl-[acp] + NADP+ <=> trans-Hexadec-2-enoyl-[acp] + NADPH + H+ (R04970, EC 1.3.1.10). Catalysed by enoyl-[acyl-carrier protein] reductase I: FHG12_03940.

[Fatty acid biosynthesis, initiation (module M00082, complete in this genome)]
Step 1: Acetyl-CoA => Malonyl-CoA. ATP + Acetyl-CoA + HCO3- <=> ADP + Orthophosphate + Malonyl-CoA (R00742, EC 6.4.1.2). Catalysed by acetyl-CoA carboxylase, biotin carboxylase subunit: accC (FHG12_18825), accC (FHG12_20395); acetyl-CoA carboxylase carboxyl transferase subunit alpha: FHG12_17765; acetyl-CoA carboxylase carboxyl transferase subunit beta: FHG12_12750; acetyl-CoA carboxylase biotin carboxyl carrier protein: accB (FHG12_20390).
Step 2: Malonyl-CoA => Malonyl-[acyl-carrier protein]. Malonyl-CoA + Acyl-carrier protein <=> CoA + Malonyl-[acyl-carrier protein] (R01626, EC 2.3.1.39). Catalysed by [acyl-carrier-protein] S-malonyltransferase: fabD (FHG12_02655).
Step 3: From the substrate of step 1: Acetyl-CoA => Acetyl-[acyl-carrier protein]. Reaction R01624. No gene is listed for this step.
Step 4: Acetyl-[acyl-carrier protein] + Malonyl-[acyl-carrier protein] => Acetoacetyl-[acp]. Reaction R04355 (FHG12_01540, fabF), as in step 1 of module M00083.
  Alternative to steps 3-4: Acetyl-CoA + Malonyl-[acyl-carrier protein] => Acetoacetyl-[acp]. Acetyl-CoA + Malonyl-[acyl-carrier protein] <=> Acetoacetyl-[acp] + CoA + CO2 (R10707, EC 2.3.1.180). Catalysed by 3-oxoacyl-[acyl-carrier-protein] synthase III: FHG12_01065, FHG12_06900, FHG12_19100, FHG12_20380.

[beta-Oxidation (module M00087, partly present)]
Step 1: Palmitoyl-CoA => trans-Hexadec-2-enoyl-CoA. Reaction R01279. No gene is listed for this step.
Step 2: trans-Hexadec-2-enoyl-CoA <=> (S)-3-Hydroxyhexadecanoyl-CoA. (S)-3-Hydroxyhexadecanoyl-CoA <=> trans-Hexadec-2-enoyl-CoA + H2O (R04738, EC 4.2.1.17). Catalysed by enoyl-CoA hydratase: FHG12_20020.
Step 3: (S)-3-Hydroxyhexadecanoyl-CoA <=> 3-Oxopalmitoyl-CoA. (S)-3-Hydroxyhexadecanoyl-CoA + NAD+ <=> 3-Oxopalmitoyl-CoA + NADH + H+ (R04737, EC 1.1.1.35). Catalysed by 3-hydroxyacyl-CoA dehydrogenase: FHG12_06140.
Step 4: 3-Oxopalmitoyl-CoA <=> Tetradecanoyl-CoA + Acetyl-CoA. Tetradecanoyl-CoA + Acetyl-CoA <=> CoA + 3-Oxopalmitoyl-CoA (R03991, EC 2.3.1.16). Catalysed by acetyl-CoA acyltransferase: FHG12_06135.
Step 5: Tetradecanoyl-CoA => trans-Tetradec-2-enoyl-CoA. Reaction R03990. No gene is listed for this step.
Step 6: trans-Tetradec-2-enoyl-CoA <=> (S)-3-Hydroxytetradecanoyl-CoA. (S)-3-Hydroxytetradecanoyl-CoA <=> trans-Tetradec-2-enoyl-CoA + H2O (R04740, EC 4.2.1.17). Catalysed by enoyl-CoA hydratase: FHG12_20020.
Step 7: (S)-3-Hydroxytetradecanoyl-CoA <=> 3-Oxotetradecanoyl-CoA. (S)-3-Hydroxytetradecanoyl-CoA + NAD+ <=> 3-Oxotetradecanoyl-CoA + NADH (R04739, EC 1.1.1.35). Catalysed by 3-hydroxyacyl-CoA dehydrogenase: FHG12_06140.
Step 8: 3-Oxotetradecanoyl-CoA <=> Lauroyl-CoA + Acetyl-CoA. Lauroyl-CoA + Acetyl-CoA <=> CoA + 3-Oxotetradecanoyl-CoA (R03858, EC 2.3.1.16). Catalysed by acetyl-CoA acyltransferase: FHG12_06135.
Step 9: Lauroyl-CoA => 2-trans-Dodecenoyl-CoA. Reaction R03857. No gene is listed for this step.
Step 10: 2-trans-Dodecenoyl-CoA <=> (S)-3-Hydroxydodecanoyl-CoA. (S)-3-Hydroxydodecanoyl-CoA <=> 2-trans-Dodecenoyl-CoA + H2O (R04170, EC 4.2.1.17). Catalysed by enoyl-CoA hydratase: FHG12_20020.
Step 11: (S)-3-Hydroxydodecanoyl-CoA <=> 3-Oxododecanoyl-CoA. (S)-3-Hydroxydodecanoyl-CoA + NAD+ <=> 3-Oxododecanoyl-CoA + NADH + H+ (R04741, EC 1.1.1.35). Catalysed by 3-hydroxyacyl-CoA dehydrogenase: FHG12_06140.
Step 12: 3-Oxododecanoyl-CoA <=> Decanoyl-CoA + Acetyl-CoA. Decanoyl-CoA + Acetyl-CoA <=> CoA + 3-Oxododecanoyl-CoA (R04742, EC 2.3.1.16). Catalysed by acetyl-CoA acyltransferase: FHG12_06135.
Step 13: Decanoyl-CoA => trans-Dec-2-enoyl-CoA. Reaction R04754. No gene is listed for this step.
Step 14: trans-Dec-2-enoyl-CoA <=> (S)-Hydroxydecanoyl-CoA. (S)-Hydroxydecanoyl-CoA <=> trans-Dec-2-enoyl-CoA + H2O (R04744, EC 4.2.1.17). Catalysed by enoyl-CoA hydratase: FHG12_20020.
Step 15: (S)-Hydroxydecanoyl-CoA <=> 3-Oxodecanoyl-CoA. (S)-Hydroxydecanoyl-CoA + NAD+ <=> 3-Oxodecanoyl-CoA + NADH + H+ (R04743, EC 1.1.1.35). Catalysed by 3-hydroxyacyl-CoA dehydrogenase: FHG12_06140.
Step 16: 3-Oxodecanoyl-CoA <=> Octanoyl-CoA + Acetyl-CoA. Octanoyl-CoA + Acetyl-CoA <=> CoA + 3-Oxodecanoyl-CoA (R03778, EC 2.3.1.16). Catalysed by acetyl-CoA acyltransferase: FHG12_06135.
Step 17: Octanoyl-CoA => trans-Oct-2-enoyl-CoA. Reaction R03777. No gene is listed for this step.
Step 18: trans-Oct-2-enoyl-CoA <=> (S)-3-Hydroxyoctanoyl-CoA. (S)-3-Hydroxyoctanoyl-CoA <=> trans-Oct-2-enoyl-CoA + H2O (R04746, EC 4.2.1.17). Catalysed by enoyl-CoA hydratase: FHG12_20020.
Step 19: (S)-3-Hydroxyoctanoyl-CoA <=> 3-Oxooctanoyl-CoA. (S)-3-Hydroxyoctanoyl-CoA + NAD+ <=> 3-Oxooctanoyl-CoA + NADH + H+ (R04745, EC 1.1.1.35). Catalysed by 3-hydroxyacyl-CoA dehydrogenase: FHG12_06140.
Step 20: 3-Oxooctanoyl-CoA <=> Hexanoyl-CoA + Acetyl-CoA. Hexanoyl-CoA + Acetyl-CoA <=> CoA + 3-Oxooctanoyl-CoA (R04747, EC 2.3.1.16). Catalysed by acetyl-CoA acyltransferase: FHG12_06135.
Step 21: Hexanoyl-CoA => trans-Hex-2-enoyl-CoA. Reaction R04751. No gene is listed for this step.
Step 22: trans-Hex-2-enoyl-CoA <=> (S)-Hydroxyhexanoyl-CoA. (S)-Hydroxyhexanoyl-CoA <=> trans-Hex-2-enoyl-CoA + H2O (R04749, EC 4.2.1.17). Catalysed by enoyl-CoA hydratase: FHG12_20020.
Step 23: (S)-Hydroxyhexanoyl-CoA <=> 3-Oxohexanoyl-CoA. (S)-Hydroxyhexanoyl-CoA + NAD+ <=> 3-Oxohexanoyl-CoA + NADH + H+ (R04748, EC 1.1.1.35). Catalysed by 3-hydroxyacyl-CoA dehydrogenase: FHG12_06140.
Step 24: 3-Oxohexanoyl-CoA <=> Butanoyl-CoA + Acetyl-CoA. Acetyl-CoA + Butanoyl-CoA <=> CoA + 3-Oxohexanoyl-CoA (R01177, EC 2.3.1.16, 2.3.1.9). Catalysed by acetyl-CoA C-acetyltransferase: FHG12_20525; acetyl-CoA acyltransferase: FHG12_06135.
Step 25: Butanoyl-CoA <=> Crotonoyl-CoA. Reaction R01175. No gene is listed for this step.
Step 26: Crotonoyl-CoA <=> (S)-3-Hydroxybutanoyl-CoA. (S)-3-Hydroxybutanoyl-CoA <=> Crotonoyl-CoA + H2O (R03026, EC 4.2.1.17). Catalysed by enoyl-CoA hydratase: FHG12_20020.
Step 27: (S)-3-Hydroxybutanoyl-CoA <=> Acetoacetyl-CoA. (S)-3-Hydroxybutanoyl-CoA + NAD+ <=> Acetoacetyl-CoA + NADH + H+ (R01975, EC 1.1.1.35). Catalysed by 3-hydroxyacyl-CoA dehydrogenase: FHG12_06140.
Step 28: Acetoacetyl-CoA <=> Acetyl-CoA. 2 Acetyl-CoA <=> CoA + Acetoacetyl-CoA (R00238, EC 2.3.1.16, 2.3.1.9). Catalysed by acetyl-CoA C-acetyltransferase: FHG12_20525; acetyl-CoA acyltransferase: FHG12_06135.

[Further reactions]
  Hexadecanoic acid => Palmitoyl-CoA. ATP + Hexadecanoic acid + CoA <=> AMP + Palmitoyl-CoA + Diphosphate (R01280, EC 6.2.1.3). Catalysed by long-chain-fatty-acid---CoA ligase: FHG12_06150.
  Hexadecanoyl-[acp] => 3-Oxostearoyl-[acp]. Hexadecanoyl-[acp] + Malonyl-[acyl-carrier protein] <=> 3-Oxostearoyl-[acp] + Acyl-carrier protein + CO2 (R07762, EC 2.3.1.179). Catalysed by 3-oxoacyl-[acyl-carrier-protein] synthase II: FHG12_01540, fabF.
  3-Oxostearoyl-[acp] => (3R)-3-Hydroxyoctadecanoyl-[acyl-carrier protein]. 3-Oxostearoyl-[acp] + NADPH + H+ <=> (3R)-3-Hydroxyoctadecanoyl-[acyl-carrier protein] + NADP+ (R07763, EC 1.1.1.100). Catalysed by 3-oxoacyl-[acyl-carrier protein] reductase: fabG, FHG12_07385, FHG12_19510.
  (2E)-Octadecenoyl-[acp] => Octadecanoyl-[acyl-carrier protein]. (2E)-Octadecenoyl-[acp] + NADH + H+ <=> Octadecanoyl-[acyl-carrier protein] + NAD+ (R07765, EC 1.3.1.9). Catalysed by enoyl-[acyl-carrier protein] reductase I: FHG12_03940.
  Links Octadecanoyl-[acyl-carrier protein] and Oleoyl-[acyl-carrier protein]. Octadecanoyl-[acyl-carrier protein] + 2 Reduced ferredoxin + Oxygen + 2 H+ <=> Oleoyl-[acyl-carrier protein] + 2 Oxidized ferredoxin + 2 H2O (R03370, EC 1.14.19.2). Catalysed by acyl-[acyl-carrier protein] desaturase: FHG12_20095.
  Links Stearoyl-CoA and Oleoyl-CoA. Stearoyl-CoA + 2 Ferrocytochrome b5 + Oxygen + 2 H+ <=> Oleoyl-CoA + 2 Ferricytochrome b5 + 2 H2O (R02222, EC 1.14.19.1). Catalysed by stearoyl-CoA desaturase (Delta-9 desaturase): FHG12_13040.

[Modules complete in this genome]
  beta-Oxidation, acyl-CoA synthesis (M00086)
  Fatty acid biosynthesis, initiation (M00082)
  Fatty acid biosynthesis, elongation (M00083)
